# Cardiolipin Biosynthesis CL(18:4(6Z,9Z,12Z,15Z)/16:0/20:3(11Z,14Z,17Z)/20:3(11Z,14Z,17Z)) (SMP0219165)

Organism: Homo sapiens
Category: Metabolite Pathway / Metabolic

## Reactions among these elements
1. Dihydroxyacetone phosphate + NADH => Glycerol 3-phosphate + NAD; catalyst: Glycerol-3-phosphate dehydrogenase [NAD(+)], cytoplasmic (GPD1)
2. Stearidonoyl-CoA + Glycerol 3-phosphate => Coenzyme A + LysoPA(18:4(6Z,9Z,12Z,15Z)/0:0); catalyst: Glycerol-3-phosphate acyltransferase (GPAM)

## Proteins
Glycerol-3-phosphate dehydrogenase [NAD(+)], cytoplasmic (GPD1, P21695); 1-Acyl-sn-glycerol-3-phosphate acyltransferase epsilon (AGPAT5, Q9NUQ2); Phosphatidate cytidylyltransferase 2 (CDS2, O95674); CDP-diacylglycerol--glycerol-3-phosphate 3-phosphatidyltransferase, mitochondrial (PGS1, Q32NB8); Phosphatidylglycerophosphatase and protein-tyrosine phosphatase 1 (PTPMT1, Q8WUK0); Cardiolipin synthase (CRLS1, Q9UJA2); Glycerol-3-phosphate acyltransferase

## Genes in the diagram
GPAM

## Metabolites
Coenzyme A; Cytidine monophosphate; Cytidine triphosphate; Dihydroxyacetone phosphate; Glycerol 3-phosphate; Hydrogen Ion; LysoPA(18:4(6Z,9Z,12Z,15Z)/0:0); NAD; NADH; PA(18:4(6Z,9Z,12Z,15Z)/16:0); PG(16:0/16:0); Phosphate; Pyrophosphate; Stearidonoyl-CoA; Water

## Summary
Cardiolipin (CL) is an important component of the inner mitochondrial membrane where it constitutes about 20% of the total lipid composition. It is essential for the optimal function of numerous enzymes that are involved in mitochondrial energy metabolism (Wikipedia). Cardiolipin biosynthesis occurs mainly in the mitochondria, but there also exists an alternative synthesis route for CDP-diacylglycerol that takes place in the endoplasmic reticulum. This second route may supplement this pathway. All membrane-localized enzymes are coloured dark green in the image. First, dihydroxyacetone phosphate (or glycerone phosphate) from glycolysis is used by the cytosolic enzyme glycerol-3-phosphate dehydrogenase [NAD(+)] to synthesize sn-glycerol 3-phosphate. Second, the mitochondrial outer membrane enzyme glycerol-3-phosphate acyltransferase esterifies an acyl-group to the sn-1 position of sn-glycerol 3-phosphate to form 1-acyl-sn-glycerol 3-phosphate (lysophosphatidic acid or LPA). Third, the enzyme 1-acyl-sn-glycerol-3-phosphate acyltransferase converts LPA into phosphatidic acid (PA or 1,2-diacyl-sn-glycerol 3-phosphate) by esterifying an acyl-group to the sn-2 position of the glycerol backbone. PA is then transferred to the inner mitochondrial membrane to continue cardiolipin synthesis. Fourth, magnesium-dependent phosphatidate cytidylyltransferase catalyzes the conversion of PA into CDP-diacylglycerol. Fifth, CDP-diacylglycerol--glycerol-3-phosphate 3-phosphatidyltransferase synthesizes phosphatidylglycerophosphate (PGP). Sixth, phosphatidylglycerophosphatase and protein-tyrosine phosphatase dephosphorylates PGP to form phosphatidylglycerol (PG). Last, cardiolipin synthase catalyzes the synthesis of cardiolipin by transferring a phosphatidyl group from a second CDP-diacylglycerol to PG. It requires a divalent metal cation cofactor.

## References
PMID 16678169, PMID 21173190, PMID 22409430, PMID 18238778, PMID 16460752, PMID 24549054, PMID 7772607, PMID 14702039, PMID 17974005